AGORA2 Escherichia coli KTE180: Biotin metabolism
Organism: Escherichia coli KTE180
19 reactions and 12 genes.

1. 8-amino-7-oxononanoate synthase, EC 2.3.1.47
   L-alanine + H+ + Pimeloyl-CoA <-> 8-Amino-7-oxononanoate + CO2 + CoA  (cytosol)

2. adenosylmethionine-8-amino-7-oxononanoate transaminase, EC 2.6.1.62
   8-Amino-7-oxononanoate + S-Adenosyl-L-methionine <-> S-Adenosyl-4-methylthio-2-oxobutanoate + 7,8-Diaminononanoate  (cytosol)
   Genes: 1169404.3.840.peg

3. dethiobiotin synthase, EC 6.3.3.3
   ATP + CO2 + 7,8-Diaminononanoate -> ADP + Dethiobiotin + 3 H+ + phosphate  (cytosol)
   Genes: 1169404.3.1760.peg or 1169404.3.844.peg

4. Biotin synthase, EC 2.8.1.6
   S-Adenosyl-L-methionine + Dethiobiotin + Sulfur -> Biotin + 5-Deoxyadenosine + H+ + L-methionine  (cytosol)
   Genes: 1169404.3.841.peg

5. Biotin-amide amidohydrolase
   Biotin amide + H2O <-> Biotin + Ammonium  (cytosol)
   Genes: WKY_RS03410 or WP_001298411.1

6. Biotin sulfoxide reductase, EC 1.-.-.-
   d-biotin d-sulfoxide + H+ + NADH -> Biotin + H2O + NAD+  (cytosol)
   Genes: WKY_RS05450

7. Biotin sulfoxide reductase, EC 1.-.-.-
   d-biotin d-sulfoxide + H+ + NADPH -> Biotin + H2O + NADP+  (cytosol)
   Genes: WKY_RS05450

8. biotin-carboxyl-carrier-protein:carbon-dioxide ligase (ADP-forming)
   Holocarboxylase (biotin covalent bound to Lys residue of apoC) + ATP + Bicarbonate -> ADP + Carboxybiotin-carboxyl-carrier protein + H+ + phosphate  (cytosol)
   Genes: (WKY_RS07175 and unknown gene and WKY_RS07170 and WKY_RS03325) or WP_000815578.1

9. Biotinidase (Biotin), EC 3.5.1.12
   Biocytin + H2O -> Biotin + L-lysine  (cytosol)
   Genes: WP_001298411.1 or WKY_RS03410

10. Malonyl-CoA methyltransferase BioC, EC 2.1.1.197
   S-Adenosyl-L-methionine + Malonyl-CoA -> S-Adenosyl-L-homocysteine + Malonyl-CoA methyl ester  (cytosol)

11. Malonyl-CoA condensation catalyzed by FabH
   H+ + Malonyl-[acyl-carrier protein] + Malonyl-CoA methyl ester -> 3-ketoglutaryl-ACP methyl ester + CO2 + CoA  (cytosol)

12. 3-ketoacyl-ACP-reductase (FabG)
   3-ketoglutaryl-ACP methyl ester + H+ + NADPH -> 3-hydroxyglutaryl-ACP methyl ester + NADP+  (cytosol)

13. 3-hydroxyacyl-ACP-dehydratase (FabZ)
   3-hydroxyglutaryl-ACP methyl ester -> Enoylglutaryl-ACP methyl ester + H2O  (cytosol)

14. Enoyl-ACP-reductase (FabI)
   Enoylglutaryl-ACP methyl ester + H+ + NADPH -> Glutaryl-ACP methyl ester + NADP+  (cytosol)

15. Glutaryl-ACP condensation catalyzed by FabB or FabF
   Glutaryl-ACP methyl ester + H+ + Malonyl-[acyl-carrier protein] -> 3-ketopimeloyl-ACP methyl ester + acyl carrier protein + CO2  (cytosol)

16. 3-ketoacyl-ACP-reductase (FabG)
   3-ketopimeloyl-ACP methyl ester + H+ + NADPH -> 3-hydroxypimeloyl-ACP methyl ester + NADP+  (cytosol)

17. 3-hydroxyacyl-ACP-dehydratase (FabZ)
   3-hydroxypimeloyl-ACP methyl ester -> Enoylpimeloyl-ACP methyl ester + H2O  (cytosol)

18. Enoyl-ACP-reductase (FabI)
   Enoylpimeloyl-ACP methyl ester + H+ + NADPH -> NADP+ + Pimeloyl-ACP methyl ester  (cytosol)

19. Cleavage of ester from pimeloyl-ACP methyl ester (BioH), EC 3.1.1.85
   H2O + Pimeloyl-ACP methyl ester -> H+ + methanol + Pimeloyl-ACP  (cytosol)
   Genes: 1169404.3.3730_4.peg